Phenylalanine metabolism - Acinetobacter sp. AS23
KEGG pathway aasz00360
Organism: Acinetobacter sp. AS23 (Prokaryotes > Bacteria > other Gammaproteobacteria > Acinetobacter)
Derived from the reference map by orthology, which does not show that the pathway is active here.
Only part of this genome's gene assignments is listed here.
Class: Metabolism > Amino acid metabolism

[Reactions]
Phenylacetyl-CoA => 2-(1,2-Epoxy-1,2-dihydrophenyl)acetyl-CoA. Phenylacetyl-CoA + Oxygen + NADPH + H+ <=> 2-(1,2-Epoxy-1,2-dihydrophenyl)acetyl-CoA + H2O + NADP+ (R09838, EC 1.14.13.149). Catalysed by ring-1,2-phenylacetyl-CoA epoxidase subunit PaaA: paaA (K6I41_12420); ring-1,2-phenylacetyl-CoA epoxidase subunit PaaB: paaB (K6I41_12415); ring-1,2-phenylacetyl-CoA epoxidase subunit PaaC: paaC (K6I41_12410); ring-1,2-phenylacetyl-CoA epoxidase subunit PaaD: paaJ (K6I41_12405); ring-1,2-phenylacetyl-CoA epoxidase subunit PaaE: paaK (K6I41_12400).
2-(1,2-Epoxy-1,2-dihydrophenyl)acetyl-CoA <=> 2-Oxepin-2(3H)-ylideneacetyl-CoA (R09837, EC 5.3.3.18). Catalysed by 2-(1,2-epoxy-1,2-dihydrophenyl)acetyl-CoA isomerase: paaG (K6I41_12390).
3-Oxo-5,6-dehydrosuberyl-CoA => 5-Carboxy-2-pentenoyl-CoA. 3-Oxo-5,6-dehydrosuberyl-CoA + CoA <=> 5-Carboxy-2-pentenoyl-CoA + Acetyl-CoA (R09839, EC 2.3.1.223). Catalysed by 2-(1,2-epoxy-1,2-dihydrophenyl)acetyl-CoA isomerase: paaG.
Phenylpyruvate <=> L-Phenylalanine. L-Phenylalanine + 2-Oxoglutarate <=> Phenylpyruvate + L-Glutamate (R00694, EC 2.6.1.1, 2.6.1.9). Catalysed by aspartate aminotransferase: K6I41_04775; histidinol-phosphate aminotransferase: hisC (K6I41_15800).
L-Phenylalanine => 2-Phenylacetamide. L-Phenylalanine + Oxygen <=> 2-Phenylacetamide + CO2 (R00698, EC 1.11.1.21). Catalysed by catalase-peroxidase: katG (K6I41_16910).
Phenethylamine <=> Phenylacetaldehyde. Phenethylamine + Oxygen + H2O <=> Phenylacetaldehyde + Ammonia + Hydrogen peroxide (R02613, EC 1.4.3.21). Catalysed by primary-amine oxidase: tynA (K6I41_08075).
